One subsystem of Pseudomonas_mandelii (AuReMe/HoloInteract), a genome-scale metabolic model of Pseudomonas mandelii: 6 reactions and 6 genes.

- 2-methoxy-6-(all-trans-octaprenyl)phenol + dioxygen + NADPH + H+ => 2-methoxy-6-all trans-octaprenyl-1,4-benzoquinol + H2O + NADP+ in the cytosol. 2-octaprenyl-6-methoxyphenol hydroxylase, encoded by K3369_RS30270.
- S-adenosyl-L-methionine + 2-methoxy-6-all trans-octaprenyl-1,4-benzoquinol => H+ + S-adenosyl-L-homocysteine + 6-methoxy-3-methyl-2-all-trans-octaprenyl-1,4-benzoquinol in the cytosol. bifunctional demethylmenaquinone methyltransferase/2-methoxy-6-polyprenyl-1,4-benzoquinol methylase UbiE, encoded by K3369_RS02880.
- 6-methoxy-3-methyl-2-all-trans-octaprenyl-1,4-benzoquinol + dioxygen + a reduced two electron carrier => 3-demethylubiquinol-8 + H2O + an oxidized electron carrier in the cytosol. 2-octaprenyl-3-methyl-6-methoxy-1,4-benzoquinol hydroxylase, encoded by K3369_RS30260.
- S-adenosyl-L-methionine + 3-demethylubiquinol-8 => H+ + ubiquinol-8 + S-adenosyl-L-homocysteine in the cytosol. bifunctional 2-polyprenyl-6-hydroxyphenol methylase/3-demethylubiquinol 3-O-methyltransferase UbiG, encoded by K3369_RS09325.
- chorismate => 4-Hydroxybenzoate + pyruvate in the cytosol. chorismate lyase, encoded by K3369_RS00385.
- all-trans-octaprenyl diphosphate + 4-Hydroxybenzoate => 4-hydroxy-3-octaprenylbenzoate + diphosphate in the cytosol. 4-hydroxybenzoate octaprenyltransferase, encoded by K3369_RS00390.

Subsystem: ubiquinol-8 biosynthesis (eukaryotic)